Lactobacillus kunkeei strain LAko (Tjmoutinho/Lactobacillus): Histidine metabolism
Organism: Apilactobacillus kunkeei
3 reactions and 3 genes.
The model file names no subsystems; reactions are grouped by the subsystem or pathway that their identifiers have in BiGG, VMH, KEGG or MetaCyc, so a group may be only a fragment of its pathway.

1. N-Formyl-L-aspartate amidohydrolase, EC 3.5.1.15, 3.5.1.8
   H2O + N-Formyl-L-aspartate ⇌ L-Aspartate + Formate  (cytosol)
   Genes: 148814_._8_._peg_._477

2. N-Formimino-L-glutamate formiminohydrolase, EC 3.5.3.8
   L-Glutamate + Formamide → H2O + N-Formimino-L-glutamate  (cytosol)
   Genes: 148814_._8_._peg_._1257

3. 5-Formiminotetrahydrofolate:L-glutamate N-formiminotransferase, EC 2.1.2.5
   L-Glutamate + 5-Formiminotetrahydrofolate ⇌ Tetrahydrofolate + N-Formimino-L-glutamate  (cytosol)
   Genes: 148814_._8_._peg_._710

Genes: 148814_._8_._peg_._477, 148814_._8_._peg_._1257, 148814_._8_._peg_._710